Pyrimidine metabolism in Desulfovibrio sp. Dsv1 (metagenomic species pangenome msp_1523)
Subsystem of Gut microbiome atlas model msp_1523, a genome-scale metabolic model of Desulfovibrio sp. Dsv1 (metagenomic species pangenome msp_1523). It holds 22 reactions.
The model file names no subsystems; reactions are grouped by the subsystem or pathway that their identifiers have in BiGG, VMH, KEGG or MetaCyc, so a group may be only a fragment of its pathway.

reaction | equation | compartment | EC | gene rule | PMID
rxn00362: Cytidine-5'-monophosphate phosphoribo(deoxyribo)hydrolase | H2O + CMP ⇌ ribose-5-phosphate + Cytosine | cytosol | 3.2.2.10 | - | -
rxn00363: Cytidine-5'-monophosphate phosphohydrolase | H2O + CMP → Phosphate + H+ + Cytidine | cytosol | 3.1.3.5, 3.1.3.5 | - | -
rxn00410: UTP:ammonia ligase(ADP-forming) | ATP + NH3 + UTP ⇌ ADP + Phosphate + CTP + 2 H+ | cytosol | 6.3.4.2 | - | -
rxn00412: UTP:ammonia ligase(ADP-forming) | H2O + ATP + L-Glutamine + UTP → ADP + Phosphate + L-Glutamate + CTP + 2 H+ | cytosol | 6.3.4.2 | - | -
rxn00414: Carbon-dioxide:L-glutamine amido-ligase (ADP-forming, | H2O + 2 ATP + L-Glutamine + H2CO3 → 2 ADP + Phosphate + L-Glutamate + H+ + Carbamoylphosphate | cytosol | 6.3.5.5 | - | -
rxn00710: Orotidine-5'-phosphate carboxy-lyase | H+ + Orotidylic acid ⇌ CO2 + UMP | cytosol | 4.1.1.23 | - | -
rxn00119: ATP:nucleoside-phosphate phosphotransferase | ATP + UMP ⇌ ADP + UDP | cytosol | 2.7.4.4, 2.7.4.14, 2.7.4.22, 2.7.4.- | - | -
rxn00708: Uridine 5'-monophosphate phosphohydrolase | H2O + UMP → Phosphate + H+ + Uridine | cytosol | 3.1.3.5, 3.1.3.5 | - | -
rxn01361: (S)-Dihydroorotate:(acceptor) oxidoreductase | NADH + H+ + Orotate → NAD + S-Dihydroorotate | cytosol | 1.3.1.14, 1.3.99.11, 1.3.3.2 | - | -
rxn01513: ATP:dTMP phosphotransferase | ATP + dTMP ⇌ ADP + dTDP | cytosol | 2.7.4.12, 2.7.4.9 | - | -
rxn02522: 2',3'-Cyclic UMP 3'-nucleotidohydrolase | H2O + 2',3'-Cyclic UMP → 3'-UMP | cytosol | 3.1.4.16 | - | -
rxn01367: Uridine 3'-monophosphate phosphohydrolase | H2O + 3'-UMP → Phosphate + H+ + Uridine | cytosol | 3.1.3.6 | - | -
rxn02762: 2',3'-Cyclic CMP 3'-nucleotidohydrolase | H2O + 2',3'-Cyclic CMP → 3'-CMP | cytosol | 3.1.4.16 | - | -
rxn01704: Cytidine 3'-phosphate phosphohydrolase | H2O + 3'-CMP → Phosphate + H+ + Cytidine | cytosol | 3.1.3.6 | - | -
rxn05236: Ribonucleotide reductase: UTP | UTP + trdrd → H2O + dUTP + trdox | cytosol | 1.17.4.2 | - | -
rxn01519: dUTP nucleotidohydrolase | H2O + dUTP → PPi + dUMP | cytosol | 3.6.1.19, 3.6.1.23 | - | -
rxn01517: ATP:dTMP phosphotransferase | ATP + dUMP ⇌ ADP + dUDP | cytosol | 2.7.4.4, 2.7.4.9 | - | -
rxn01521: 5'-nucleotidase (dUMP) | H2O + dUMP → Phosphate + H+ + Deoxyuridine | cytosol | 3.1.3.5, 3.1.3.5 | - | -
rxn01799: deoxyuridine:orthophosphate 2-deoxy-D-ribosyltransferase | Phosphate + H+ + Deoxyuridine ⇌ Uracil + deoxyribose-1-phosphate | cytosol | 2.4.2.1, 2.4.2.4, 2.4.2.23, 2.4.2.2 | - | -
rxn00711: UMP:pyrophosphate phosphoribosyltransferase | Uracil + PRPP → PPi + UMP | cytosol | 2.4.2.9 | - | -
rxn05289: TRDR | NADP + trdrd → NADPH + H+ + trdox | cytosol | 1.6.4.5, 1.8.1.9 | - | -
rxn06075: 2'-Deoxyuridine 5'-diphosphate:oxidized-thioredoxin | UDP + trdrd → H2O + dUDP + trdox | cytosol | 1.17.4.1 | - | -